Peptidoglycan biosynthesis in Prevotella denticola (strain F0289)
Subsystem of Path2Models BMID000000141398, a genome-scale metabolic model of Prevotella denticola (strain F0289). It holds 14 reactions and 20 genes.
The model assigns no subsystems; reactions are grouped by the KEGG pathway of their KEGG reaction, so a group may be only a fragment of its pathway. Arrows are two-way because the pipeline did not curate directions.

1. UDP-N-acetylmuramoyl-L-alanyl-D-glutamyl-meso-2,6-diaminoheptanedioate:D-alanyl-D-alanine ligase(ADP-forming), EC 6.3.2.10, 6.3.2.15
   H(+) + UDP-N-acetylmuramoyl-L-alanyl-D-glutamyl-6-carboxy-L-lysyl-D-alanyl-D-alanine + ADP + phosphate ⇌ UDP-N-acetylmuramoyl-L-alanyl-D-gamma-glutamyl-meso-2,6-diaminoheptanedioate(4-) + ATP + D-alanyl-D-alanine  (intracellular)
   Genes: HMPREF9137_0414 or MetaCyc_GHQS_414_MONOMER
   KEGG R04617

2. D-alanine:D-alanine ligase (ADP-forming), EC 6.3.2.4
   H(+) + D-alanyl-D-alanine + ADP + phosphate ⇌ 2 D-alanine zwitterion + ATP  (intracellular)
   Genes: HMPREF9137_0399 or MetaCyc_GHQS_399_MONOMER
   KEGG R01150

3. UDP-N-acetylmuramoyl-L-alanyl-D-glutamyl-L-lysine:alanyl-D-alanine ligase (ADP-forming), EC 6.3.2.10
   H(+) + ADP + UDP-N-acetyl-alpha-D-muramoyl-L-alanyl-gamma-D-glutamyl-L-lysyl-D-alanyl-D-alanine + phosphate ⇌ ATP + D-alanyl-D-alanine + UDP-N-acetylmuramoyl-L-alanyl-D-gamma-glutamyl-L-lysine(3-)  (intracellular)
   Genes: HMPREF9137_0414
   KEGG R04573

4. UDP-N-acetylmuramoyl-L-alanyl-D-glutamate:(L)-meso-2,6-diaminoheptanedioate gamma-ligase (ADP-forming), EC 6.3.2.13
   H(+) + UDP-N-acetylmuramoyl-L-alanyl-D-gamma-glutamyl-meso-2,6-diaminoheptanedioate(4-) + ADP + phosphate ⇌ ATP + meso-2,6-diaminopimelic acid dizwitterion + UDP-N-acetylmuramoyl-L-alanyl-D-glutamate(4-)  (intracellular)
   Genes: HMPREF9137_0790 or MetaCyc_GHQS_790_MONOMER
   KEGG R02788

5. UDP-N-acetylmuramoyl-L-alanine:D-glutamate ligase(ADP-forming), EC 6.3.2.9
   H(+) + ADP + phosphate + UDP-N-acetylmuramoyl-L-alanyl-D-glutamate(4-) ⇌ UDP-N-acetylmuramoyl-L-alaninate(3-) + ATP + D-glutamate  (intracellular)
   Genes: HMPREF9137_0788 or MetaCyc_GHQS_788_MONOMER
   KEGG R02783

6. UDP-N-acetylmuramate:L-alanine ligase (ADP-forming), EC 6.3.2.8
   H(+) + UDP-N-acetylmuramoyl-L-alaninate(3-) + ADP + phosphate ⇌ ATP + L-alanine zwitterion + UDP-N-acetyl-alpha-D-muramate  (intracellular)
   Genes: HMPREF9137_0785 or MetaCyc_GHQS_784_MONOMER
   KEGG R03193

7. UDP-N-acetylmuramate:NADP+ oxidoreductase, EC 1.1.1.158
   H(+) + NADH(2-) + UDP-N-acetyl-3-O-(1-carboxylatovinyl)-alpha-D-glucosamine ⇌ UDP-N-acetyl-alpha-D-muramate + NAD(+)  (intracellular)
   Genes: HMPREF9137_0187
   KEGG R03191

8. UDP-N-acetylmuramate:NADP+ oxidoreductase, EC 1.1.1.158
   H(+) + UDP-N-acetyl-3-O-(1-carboxylatovinyl)-alpha-D-glucosamine + NADPH ⇌ NADP(+) + UDP-N-acetyl-alpha-D-muramate  (intracellular)
   Genes: HMPREF9137_0187 or MetaCyc_GHQS_187_MONOMER
   KEGG R03192

9. undecaprenyl-diphosphate phosphohydrolase, EC 3.6.1.27
   H2O + Undecaprenyl diphosphate ⇌ H(+) + ditrans,octacis-undecaprenyl phosphate + phosphate  (intracellular)
   Genes: HMPREF9137_1085 or MetaCyc_GHQS_1085_MONOMER
   KEGG R05627

10. UDPMurAc(oyl-L-Ala-D-gamma-Glu-L-Lys-D-Ala-D-Ala):undecaprenyl-phosphate phospho-N-acetylmuramoyl-pentapeptide-transferase, EC 2.7.8.13
   undecaprenyldiphosphonato-N-acetylmuramoyl-L-alanyl-D-gamma-glutamyl-L-lysyl-D-alanyl-D-alanine + UMP(2-) ⇌ UDP-N-acetyl-alpha-D-muramoyl-L-alanyl-gamma-D-glutamyl-L-lysyl-D-alanyl-D-alanine + ditrans,octacis-undecaprenyl phosphate  (intracellular)
   Genes: HMPREF9137_0789
   KEGG R05629

11. UDP-N-acetylmuramoyl-L-alanyl-gamma-D-glutamyl-meso-2,6-diaminopimeloyl-D-alanyl-D-alanine:undecaprenyl-phosphate phospho-N-acetylmuramoyl-pentapeptide-transferase, EC 2.7.8.13
   UDP-N-acetylmuramoyl-L-alanyl-D-glutamyl-6-carboxy-L-lysyl-D-alanyl-D-alanine + ditrans,octacis-undecaprenyl phosphate ⇌ N-acetylmuramoyl-L-alanyl-D-glutamyl-meso-2,6-diaminopimelyl-D-alanyl-D-alanine-diphosphoundecaprenol + UMP(2-)  (intracellular)
   Genes: HMPREF9137_0789 or MetaCyc_GHQS_789_MONOMER
   KEGG R05630

12. UDP-N-acetyl-D-glucosamine:undecaprenyl-diphospho-N-acetylmuramoyl-L-alanyl-gamma-D-glutamyl-meso-2,6-diaminopimeloyl-D-alanyl-D-alanine 4-beta-N-acetylglucosaminlytransferase, EC 2.4.1.227
   H(+) + N-acetylmuramoyl-L-alanyl-D-glutamyl-meso-2,6-diaminopimelyl-D-alanyl-D-alanine-diphosphoundecaprenyl-N-acetylglucosamine + UDP ⇌ N-acetylmuramoyl-L-alanyl-D-glutamyl-meso-2,6-diaminopimelyl-D-alanyl-D-alanine-diphosphoundecaprenol + UDP-N-acetyl-alpha-D-glucosamine(2-)  (intracellular)
   Genes: HMPREF9137_0786 or MetaCyc_GHQS_786_MONOMER
   KEGG R05032, R06174

13. Phosphoenolpyruvate:UDP-N-acetyl-D-glucosamine 1-carboxyvinyl-transferase, EC 2.5.1.7
   UDP-N-acetyl-alpha-D-glucosamine(2-) + phosphoenolpyruvate ⇌ UDP-N-acetyl-3-O-(1-carboxylatovinyl)-alpha-D-glucosamine + phosphate  (intracellular)
   Genes: HMPREF9137_0833 or MetaCyc_GHQS_833_MONOMER
   KEGG R00660

14. UDP-N-acetyl-D-glucosamine:N-acetyl-alpha-D-muramyl(oyl-L-Ala-gamma-D-Glu-L-Lys-D-Ala-D-Ala)-diphosphoundecaprenol 4-beta-N-acetylglucosaminlytransferase, EC 2.4.1.227
   H(+) + undecaprenyldiphosphonato-N-acetyl-(N-acetylglucosaminyl)muramoyl-L-alanyl-gamma-D-glutamyl-L-lysyl-D-alanyl-D-alanine + UDP ⇌ undecaprenyldiphosphonato-N-acetylmuramoyl-L-alanyl-D-gamma-glutamyl-L-lysyl-D-alanyl-D-alanine + UDP-N-acetyl-alpha-D-glucosamine(2-)  (intracellular)
   Genes: HMPREF9137_0786 or MetaCyc_GHQS_786_MONOMER
   KEGG R05662, R06173